A KEGG organism pathway
Organism: Plasmodium relictum (Eukaryotes > Protists > Alveolates > Apicomplexans)
The steps and any description are KEGG's general ones. This genome's genes are matched to them by orthology.
Only part of this genome's gene assignments is listed here.

## Reaction sequence 1
Step 1: alpha-D-Glucose => alpha-D-Glucose 6-phosphate. ATP + alpha-D-Glucose <=> ADP + alpha-D-Glucose 6-phosphate (R01786, EC 2.7.1.1). Catalysed by hexokinase: HK (PRELSG_1124300).
Step 2: alpha-D-Glucose 6-phosphate => D-Glucose 1-phosphate. D-Glucose 1-phosphate <=> alpha-D-Glucose 6-phosphate (R00959, EC 5.4.2.2). Catalysed by phosphoglucomutase: PRELSG_0810400, PRELSG_1001800.
Step 3: D-Glucose 1-phosphate => UDP-glucose. UTP + D-Glucose 1-phosphate <=> Diphosphate + UDP-glucose (R00289, EC 2.7.7.64). Catalysed by UDP-sugar pyrophosphorylase: PRELSG_1014400.

## Reaction sequence 2
Step 1: D-Mannose => D-Mannose 6-phosphate. ATP + D-Mannose <=> ADP + D-Mannose 6-phosphate (R01326, EC 2.7.1.1). Catalysed by hexokinase: HK.
Step 2: D-Mannose 6-phosphate <=> D-Mannose 1-phosphate (R01818, EC 5.4.2.8). Catalysed by phosphomannomutase: PMM (PRELSG_0600800).
Step 3: D-Mannose 1-phosphate => GDP-mannose. GTP + D-Mannose 1-phosphate <=> Diphosphate + GDP-mannose (R00885, EC 2.7.7.13). Catalysed by mannose-1-phosphate guanylyltransferase: PRELSG_1330100.

## Reaction sequence 3
Step 1: GDP-mannose => GDP-4-dehydro-6-deoxy-D-mannose. GDP-mannose <=> GDP-4-dehydro-6-deoxy-D-mannose + H2O (R00888, EC 4.2.1.47). Catalysed by GDPmannose 4,6-dehydratase: GMD (PRELSG_1423700).
Step 2: GDP-4-dehydro-6-deoxy-D-mannose => GDP-L-fucose. GDP-L-fucose + NADP+ <=> GDP-4-dehydro-6-deoxy-D-mannose + NADPH + H+ (R05692, EC 1.1.1.271). Catalysed by GDP-L-fucose synthase: FS (PRELSG_0811900).

## Reaction sequence 4 (genes listed for only part of it)
Step 1: D-Fructose 6-phosphate => D-Glucosamine 6-phosphate. L-Glutamine + D-Fructose 6-phosphate <=> L-Glutamate + D-Glucosamine 6-phosphate (R00768, EC 2.6.1.16). Catalysed by glutamine---fructose-6-phosphate transaminase (isomerizing): GFPT (PRELSG_0608800).
Step 2: D-Glucosamine 6-phosphate => N-Acetyl-D-glucosamine 6-phosphate. Reaction R02058.
Step 3: N-Acetyl-D-glucosamine 6-phosphate <=> N-Acetyl-alpha-D-glucosamine 1-phosphate (R08193, EC 5.4.2.3). Catalysed by phosphoacetylglucosamine mutase: PAGM (PRELSG_0927200).
Step 4: N-Acetyl-alpha-D-glucosamine 1-phosphate => UDP-N-acetyl-alpha-D-glucosamine. UTP + N-Acetyl-alpha-D-glucosamine 1-phosphate <=> Diphosphate + UDP-N-acetyl-alpha-D-glucosamine (R00416, EC 2.7.7.23). Catalysed by UDP-N-acetylglucosamine/UDP-N-acetylgalactosamine diphosphorylase: PRELSG_1254300.

## Further reactions
  N-Acetyl-alpha-D-galactosamine 1-phosphate => UDP-N-acetyl-D-galactosamine. UTP + N-Acetyl-alpha-D-galactosamine 1-phosphate <=> Diphosphate + UDP-N-acetyl-D-galactosamine (R10183, EC 2.7.7.83). Catalysed by UDP-N-acetylglucosamine/UDP-N-acetylgalactosamine diphosphorylase: PRELSG_1254300.
  D-Glucuronate 1-phosphate => UDP-glucuronate. UTP + D-Glucuronate 1-phosphate <=> Diphosphate + UDP-glucuronate (R01381, EC 2.7.7.64). Catalysed by UDP-sugar pyrophosphorylase: PRELSG_1014400.
  beta-L-Arabinose 1-phosphate => UDP-L-arabinose. UTP + beta-L-Arabinose 1-phosphate <=> Diphosphate + UDP-L-arabinose (R03077, EC 2.7.7.64). Catalysed by UDP-sugar pyrophosphorylase: PRELSG_1014400.
  alpha-D-Glucose 6-phosphate <=> D-Fructose 6-phosphate (R13199, EC 5.3.1.9). Catalysed by glucose-6-phosphate isomerase: GPI (PRELSG_1315100).
  D-Fructose => D-Fructose 6-phosphate. ATP + D-Fructose <=> ADP + D-Fructose 6-phosphate (R00760, EC 2.7.1.1). Catalysed by hexokinase: HK.
  D-Glucosamine => D-Glucosamine 6-phosphate. ATP + D-Glucosamine <=> ADP + D-Glucosamine 6-phosphate (R01961, EC 2.7.1.1). Catalysed by hexokinase: HK.

The pathway described above: Biosynthesis of nucleotide sugars - Plasmodium relictum
KEGG pathway prel01250
Class: Pathway map

## Modules complete in this genome
  UDP-Glc biosynthesis, Glc => UDP-Glc (M00549)
  GDP-L-Fuc biosynthesis, GDP-Man => GDP-L-Fuc (M01016)
  GDP-Man biosynthesis, Man => GDP-Man (M01015)
